One subsystem of Path2Models BMID000000142198, a genome-scale metabolic model of Campylobacter jejuni subsp. jejuni serotype HS21 (strain M1 / 99/308): 19 reactions and 13 genes.
The model assigns no subsystems; reactions are grouped by the KEGG pathway of their KEGG reaction, so a group may be only a fragment of its pathway. Arrows are two-way because the pipeline did not curate directions.

1. CDP-diacylglycerol:L-serine 3-phosphatidyltransferase, EC 2.7.8.8
   H(+) + CMP + 3-sn-phosphatidyl-L-serine <-> a CDP-diacylglycerol + L-serine  (intracellular)
   Genes: CJM1_1091
   KEGG R01800

2. CTP:phosphatidate cytidyltransferase, EC 2.7.7.41
   H(+) + diphosphate(3-) + a CDP-diacylglycerol <-> H(+) + a 1,2-diacylglycerol-3-phosphate + CTP(3-)  (intracellular)
   Genes: CJM1_1304
   KEGG R01799

3. acyl-CoA:1-acyl-sn-glycerol-3-phosphate 2-O-acyltransferase, EC 2.3.1.51
   a 1,2-diacylglycerol-3-phosphate + CoA <-> 1-acyl-sn-glycerol 3-phosphate + acyl-CoA  (intracellular)
   Genes: CJM1_0494
   KEGG R02241

4. acyl-CoA:sn-glycerol-3-phosphate 1-O-acyltransferase, EC 2.3.1.15
   CoA + 1-acyl-sn-glycerol 3-phosphate <-> acyl-CoA + sn-glycerol 3-phosphate(2-)  (intracellular)
   Genes: CJM1_0309 or CJM1_0336
   KEGG R00851

5. sn-Glycerol-3-phosphate:NAD+ 2-oxidoreductase, EC 1.1.1.261, 1.1.1.8, 1.1.1.94
   H(+) + NADH(2-) + glycerone phosphate <-> sn-glycerol 3-phosphate(2-) + NAD(+)  (intracellular)
   Genes: CJM1_1178
   KEGG R00842

6. sn-Glycerol-3-phosphate:NADP+ 2-oxidoreductase, EC 1.1.1.261, 1.1.1.94
   H(+) + NADPH + glycerone phosphate <-> NADP(+) + sn-glycerol 3-phosphate(2-)  (intracellular)
   Genes: CJM1_1178
   KEGG R00844

7. Phosphatidylglycerophosphate phosphohydrolase, EC 3.1.3.27
   H2O + 3-(3-sn-phosphatidyl)-sn-glycerol 1-phosphate <-> sn-glycerol 3-phosphate(2-) + phosphate  (intracellular)
   Genes: CJM1_1547
   KEGG R02029

8. CDP-diacylglycerol:sn-glycerol-3-phosphate 3-phosphatidyltransferase, EC 2.7.8.5
   H(+) + CMP + 3-(3-sn-phosphatidyl)-sn-glycerol 1-phosphate <-> a CDP-diacylglycerol + sn-glycerol 3-phosphate(2-)  (intracellular)
   Genes: CJM1_1043
   KEGG R01801

9. ATP:1,2-diacylglycerol 3-phosphotransferase, EC 2.7.1.107
   H(+) + a 1,2-diacylglycerol-3-phosphate + ADP <-> ATP + 1,2-diacyl-sn-glycerol  (intracellular)
   Genes: CJM1_0240
   KEGG R02240

10. 1,2-diacyl-sn-glycerol 3-phosphate phosphohydrolase, EC 3.1.3.4, 3.1.3.81
   1,2-diacyl-sn-glycerol + phosphate <-> a 1,2-diacylglycerol-3-phosphate + H2O  (intracellular)
   Genes: CJM1_0240
   KEGG R02239

11. CTP:1,2-diacyl-sn-glycerol 3-phosphotransferase, EC 2.7.1.174
   H(+) + a 1,2-diacylglycerol-3-phosphate + CDP <-> 1,2-diacyl-sn-glycerol + CTP(3-)  (intracellular)
   Genes: CJM1_0240
   KEGG R09944

12. L-1-phosphatidylethanolamine:L-serine phosphatidyltransferase, EC 2.7.8.29
   ethanolamine + 3-sn-phosphatidyl-L-serine <-> sn-glycero-3-phosphoethanolamine zwitterion + L-serine  (intracellular)
   Genes: CJM1_0819 or CJM1_1092
   KEGG R07376

13. Phosphatidylethanolamine 2-acylhydrolase, EC 3.1.1.4
   H2O + sn-glycero-3-phosphoethanolamine zwitterion <-> H(+) + fatty acid anion + 1-acyl-sn-glycero-3-phosphoethanolamine  (intracellular)
   Genes: CJM1_1309
   KEGG R02053

14. Phosphatidylcholine 1-acylhydrolase, EC 3.1.1.32
   H(+) + 2-acylglycerophosphocholine + fatty acid anion <-> H(+) + a 1,2-diacyl-sn-glycero-3-phosphocholine + H2O  (intracellular)
   Genes: CJM1_1309
   KEGG R01314, R01316

15. Phosphatidylcholine 2-acylhydrolase, EC 3.1.1.4
   H(+) + fatty acid anion + 1-acylglycerophosphocholine <-> H(+) + a 1,2-diacyl-sn-glycero-3-phosphocholine + H2O  (intracellular)
   Genes: CJM1_1309
   KEGG R01313, R01315

16. Phosphatidylserine 1-acylhydrolase, EC 3.1.1.32
   H2O + 3-sn-phosphatidyl-L-serine <-> 2-acyl-sn-glycero-3-phosphoserine + fatty acid anion  (intracellular)
   Genes: CJM1_1309
   KEGG R04034

17. Phosphatidylethanolamine 1-acylhydrolase, EC 3.1.1.32
   H2O + sn-glycero-3-phosphoethanolamine zwitterion <-> H(+) + fatty acid anion + 2-acyl-sn-glycero-3-phosphoethanolamine  (intracellular)
   Genes: CJM1_1309
   KEGG R02054

18. 2-Acyl-sn-glycero-3-phosphoethanolamine O-acyltransferase, EC 2.3.1.40
   2-acyl-sn-glycero-3-phosphoethanolamine + acyl-[acyl-carrier protein] <-> sn-glycero-3-phosphoethanolamine zwitterion + holo-[acyl-carrier protein]  (intracellular)
   Genes: CJM1_0910
   KEGG R04864

19. Phsophatidyl-L-serine carboxy-lyase, EC 4.1.1.65
   H(+) + 3-sn-phosphatidyl-L-serine <-> CO(2) + sn-glycero-3-phosphoethanolamine zwitterion  (intracellular)
   Genes: CJM1_0819 or CJM1_1092
   KEGG R02055

Subsystem: Glycerophospholipid metabolism